One subsystem of SRR9205684.asm1 (Gibbons-Lab/2021_microbiome_course_data), a genome-scale metabolic model of an organism or community that the file does not name: 199 reactions and 76 genes (part 1 of 2).
The model file names no subsystems; reactions are grouped by the subsystem or pathway that their identifiers have in BiGG, VMH, KEGG or MetaCyc, so a group may be only a fragment of its pathway.

1. 1,2 diacylglycerol transport via flipping (periplasm to cytoplasm, n-C12:0)
   1,2-Diacyl-sn-glycerol (didodecanoyl, n-C12:0) [periplasm] => 1,2-Diacyl-sn-glycerol (didodecanoyl, n-C12:0) [cytosol]
   MetaNetX MNXR94675

2. 1,2 diacylglycerol transport via flipping (periplasm to cytoplasm, n-C14:0)
   1,2-Diacyl-sn-glycerol (ditetradecanoyl, n-C14:0) [periplasm] => 1,2-Diacyl-sn-glycerol (ditetradecanoyl, n-C14:0) [cytosol]
   MetaNetX MNXR94676

3. 1,2 diacylglycerol transport via flipping (periplasm to cytoplasm, n-C14:1)
   1,2-Diacyl-sn-glycerol (ditetradec-7-enoyl, n-C14:1) [periplasm] => 1,2-Diacyl-sn-glycerol (ditetradec-7-enoyl, n-C14:1) [cytosol]
   MetaNetX MNXR94677

4. 1,2 diacylglycerol transport via flipping (periplasm to cytoplasm, n-C16:0)
   1,2-Diacyl-sn-glycerol (dihexadecanoyl, n-C16:0) [periplasm] => 1,2-Diacyl-sn-glycerol (dihexadecanoyl, n-C16:0) [cytosol]
   MetaNetX MNXR94678

5. 1,2 diacylglycerol transport via flipping (periplasm to cytoplasm, n-C16:1)
   1,2-Diacyl-sn-glycerol (dihexadec-9-enoyl, n-C16:1) [periplasm] => 1,2-Diacyl-sn-glycerol (dihexadec-9-enoyl, n-C16:1) [cytosol]
   MetaNetX MNXR94679

6. 1,2 diacylglycerol transport via flipping (periplasm to cytoplasm, n-C18:0)
   1,2-Diacyl-sn-glycerol (dioctadecanoyl, n-C18:0) [periplasm] => 1,2-Diacyl-sn-glycerol (dioctadecanoyl, n-C18:0) [cytosol]
   MetaNetX MNXR94680

7. 1,2 diacylglycerol transport via flipping (periplasm to cytoplasm, n-C18:1)
   1,2-Diacyl-sn-glycerol (dioctadec-11-enoyl, n-C18:1) [periplasm] => 1,2-Diacyl-sn-glycerol (dioctadec-11-enoyl, n-C18:1) [cytosol]
   MetaNetX MNXR94681

8. 2 5 diketo D gluconate transport via proton symport  reversible  periplasm
   2,5-diketo-D-gluconate [periplasm] + H+ [periplasm] => 2,5-diketo-D-gluconate [cytosol] + H+ [cytosol]

9. 2-Acyl-sn-glycero-3-phosphatidate (n-C14:1) transporter via facilitated diffusion (periplasm)
   2-tetradec-7-enoyl-sn-glycerol 3-phosphate [periplasm] => 2-tetradec-7-enoyl-sn-glycerol 3-phosphate [cytosol]
   MetaNetX MNXR94745

10. 2-Acyl-sn-glycero-3-phosphoethanolamine (n-C12:0) transporter via facilitated diffusion (periplasm)
   2-Acyl-sn-glycero-3-phosphoethanolamine (n-C12:0) [periplasm] => 2-Acyl-sn-glycero-3-phosphoethanolamine (n-C12:0) [cytosol]
   MetaNetX MNXR94750

11. 2-Acyl-sn-glycero-3-phosphoethanolamine (n-C14:0) transporter via facilitated diffusion (periplasm)
   2-Acyl-sn-glycero-3-phosphoethanolamine (n-C14:0) [periplasm] => 2-Acyl-sn-glycero-3-phosphoethanolamine (n-C14:0) [cytosol]
   MetaNetX MNXR94751

12. 2-Acyl-sn-glycero-3-phosphoethanolamine (n-C14:1) transporter via facilitated diffusion (periplasm)
   2-Acyl-sn-glycero-3-phosphoethanolamine (n-C14:1) [periplasm] => 2-Acyl-sn-glycero-3-phosphoethanolamine (n-C14:1) [cytosol]
   MetaNetX MNXR94752

13. 2-Acyl-sn-glycero-3-phosphoethanolamine (n-C16:0) transporter via facilitated diffusion (periplasm)
   2-Acyl-sn-glycero-3-phosphoethanolamine (n-C16:0) [periplasm] => 2-Acyl-sn-glycero-3-phosphoethanolamine (n-C16:0) [cytosol]
   MetaNetX MNXR94753

14. 2-Acyl-sn-glycero-3-phosphoethanolamine (n-C16:1) transporter via facilitated diffusion (periplasm)
   2-Acyl-sn-glycero-3-phosphoethanolamine (n-C16:1) [periplasm] => 2-Acyl-sn-glycero-3-phosphoethanolamine (n-C16:1) [cytosol]
   MetaNetX MNXR94754

15. 2-Acyl-sn-glycero-3-phosphoethanolamine (n-C18:1) transporter via facilitated diffusion (periplasm)
   2-Acyl-sn-glycero-3-phosphoethanolamine (n-C18:1) [periplasm] => 2-Acyl-sn-glycero-3-phosphoethanolamine (n-C18:1) [cytosol]
   MetaNetX MNXR94756

16. 2-Acyl-sn-glycero-3-phosphoglycerol (n-C12:0) transporter via facilitated diffusion (periplasm)
   2-Acyl-sn-glycero-3-phosphoglycerol (n-C12:0) [periplasm] => 2-Acyl-sn-glycero-3-phosphoglycerol (n-C12:0) [cytosol]
   MetaNetX MNXR94764

17. 2-Acyl-sn-glycero-3-phosphoglycerol (n-C14:0) transporter via facilitated diffusion (periplasm)
   2-Acyl-sn-glycero-3-phosphoglycerol (n-C14:0) [periplasm] => 2-Acyl-sn-glycero-3-phosphoglycerol (n-C14:0) [cytosol]
   MetaNetX MNXR94765

18. 2-Acyl-sn-glycero-3-phosphoglycerol (n-C14:1) transporter via facilitated diffusion (periplasm)
   2-Acyl-sn-glycero-3-phosphoglycerol (n-C14:1) [periplasm] => 2-Acyl-sn-glycero-3-phosphoglycerol (n-C14:1) [cytosol]
   MetaNetX MNXR94766

19. 2-Acyl-sn-glycero-3-phosphoglycerol (n-C16:1) transporter via facilitated diffusion (periplasm)
   2-Acyl-sn-glycero-3-phosphoglycerol (n-C16:1) [periplasm] => 2-Acyl-sn-glycero-3-phosphoglycerol (n-C16:1) [cytosol]
   MetaNetX MNXR94768

20. 2-Acyl-sn-glycero-3-phosphoglycerol (n-C18:0) transporter via facilitated diffusion (periplasm)
   2-Acyl-sn-glycero-3-phosphoglycerol (n-C18:0) [periplasm] => 2-Acyl-sn-glycero-3-phosphoglycerol (n-C18:0) [cytosol]
   MetaNetX MNXR94769

21. 2-Acyl-sn-glycero-3-phosphoglycerol (n-C18:1) transporter via facilitated diffusion (periplasm)
   2-Acyl-sn-glycero-3-phosphoglycerol (n-C18:1) [periplasm] => 2-Acyl-sn-glycero-3-phosphoglycerol (n-C18:1) [cytosol]
   MetaNetX MNXR94770

22. 2 ketogluconate transporter
   2-Dehydro-D-gluconate [periplasm] + H+ [periplasm] => 2-Dehydro-D-gluconate [cytosol] + H+ [cytosol]
   MetaNetX MNXR94790

23. 4 Oxopentanoate transport via Na symport
   4 Oxopentanoate [periplasm] + Sodium [periplasm] => 4 Oxopentanoate [cytosol] + Sodium [cytosol]

24. N-Acetyl-D-glucosamine transport via PEP:Pyr PTS  (periplasm)
   N-Acetyl-D-glucosamine [periplasm] + Phosphoenolpyruvate [cytosol] => N-Acetyl-D-glucosamine 6-phosphate [cytosol] + Pyruvate [cytosol]
   Genes: k141_97_136
   MetaNetX MNXR95253

25. Adenosine transport in via proton symport (periplasm)
   Adenosine [periplasm] + H+ [periplasm] => Adenosine [cytosol] + H+ [cytosol]
   Genes: k141_152_67
   Rhea 29987, 29988; MetaNetX MNXR95461

26. AEP transport via ABC system periplasm
   2-Aminoethylphosphonate [periplasm] + ATP [cytosol] + H2O [cytosol] => 2-Aminoethylphosphonate [cytosol] + ADP [cytosol] + H+ [cytosol] + Phosphate [cytosol]
   Genes: k141_100_67
   Rhea 32775, 32776; MetaNetX MNXR95498

27. L-alanine transport via ABC system (periplasm)
   L-Alanine [periplasm] + ATP [cytosol] + H2O [cytosol] => ADP [cytosol] + L-Alanine [cytosol] + H+ [cytosol] + Phosphate [cytosol]
   Genes: k141_20_76 or k141_72_10 or (k141_1_101 and k141_72_10)
   MetaNetX MNXR95703

28. L-alanine transport in via proton symport (periplasm)
   L-Alanine [periplasm] + H+ [periplasm] => L-Alanine [cytosol] + H+ [cytosol]
   Genes: k141_138_38
   Rhea 29443, 29444; MetaNetX MNXR95704

29. Ampicilin transport  periplasm
   Ampicillin [periplasm] => Ampicillin [cytosol]

30. L-arabinose transport via proton symport (periplasm)
   L-Arabinose [periplasm] + H+ [periplasm] => L-Arabinose [cytosol] + H+ [cytosol]
   Genes: k141_96_74
   MetaNetX MNXR95936

31. L-arginine transport via ABC system (periplasm), EC 3.6.3.21
   L-Arginine [periplasm] + ATP [cytosol] + H2O [cytosol] => ADP [cytosol] + L-Arginine [cytosol] + H+ [cytosol] + Phosphate [cytosol]
   Genes: k141_66_75 or k141_92_38
   Rhea 29879, 29880; MetaNetX MNXR95952

32. L-aspartate transport via ABC system (periplasm), EC 3.6.3.21
   L-Aspartate [periplasm] + ATP [cytosol] + H2O [cytosol] => ADP [cytosol] + L-Aspartate [cytosol] + H+ [cytosol] + Phosphate [cytosol]
   Genes: k141_66_75 or k141_72_8
   Rhea 29039, 29040; MetaNetX MNXR96103

33. L-aspartate uptake via facillitated diffusion
   L-Aspartate [periplasm] <=> L-Aspartate [cytosol]
   Genes: k141_111_107

34. Succinate:aspartate antiporter (periplasm)
   L-Aspartate [periplasm] + Succinate [cytosol] <=> L-Aspartate [cytosol] + Succinate [periplasm]
   Genes: k141_78_106
   Rhea 29343, 29344; MetaNetX MNXR104611

35. Succinate transport via diffusion in (periplasm)
   Succinate [periplasm] <=> Succinate [cytosol]
   Genes: k141_111_107

36. Succinate:fumarate antiporter (periplasm)
   Fumarate [periplasm] + Succinate [cytosol] <=> Fumarate [cytosol] + Succinate [periplasm]
   Genes: k141_78_106
   Rhea 29323, 29324; MetaNetX MNXR104633

37. Fumarate transport via diffusion in (periplasm)
   Fumarate [periplasm] <=> Fumarate [cytosol]
   Genes: k141_111_107

38. Succintate transport via proton symport (3 H) (periplasm)
   3 H+ [periplasm] + Succinate [periplasm] => 3 H+ [cytosol] + Succinate [cytosol]
   Genes: k141_78_106
   MetaNetX MNXR104621

39. Succinate:malate antiporter (periplasm)
   L-Malate [periplasm] + Succinate [cytosol] <=> L-Malate [cytosol] + Succinate [periplasm]
   Genes: k141_78_106
   Rhea 29327, 29328; MetaNetX MNXR97456

40. Succinate:D-tartrate antiporter (periplasm)
   Succinate [cytosol] + D-tartrate [periplasm] <=> Succinate [periplasm] + D-tartrate [cytosol]
   Genes: k141_78_106
   Rhea 34763, 34764; MetaNetX MNXR104642

41. D Tartrate facilitated transport periplasm
   D-tartrate [periplasm] <=> D-tartrate [cytosol]
   Genes: k141_100_32
   Rhea 35199, 35200; MetaNetX MNXR104722

42. L-asparate transport via proton symport (3 H) (periplasm)
   L-Aspartate [periplasm] + 3 H+ [periplasm] => L-Aspartate [cytosol] + 3 H+ [cytosol]
   Genes: k141_78_106
   MetaNetX MNXR96105

43. Calcium transport via ABC system (periplasm), EC 3.6.3.8
   ATP [cytosol] + Calcium [periplasm] + H2O [cytosol] => ADP [cytosol] + Calcium [cytosol] + H+ [cytosol] + Phosphate [cytosol]
   Genes: k141_115_235
   Rhea 18105, 18106; MetaNetX MNXR96434

44. Choline transport via ABC system (periplasm)
   ATP [cytosol] + Choline [periplasm] + H2O [cytosol] => ADP [cytosol] + Choline [cytosol] + H+ [cytosol] + Phosphate [cytosol]
   Genes: k141_140_97 or (k141_140_96 and k141_140_97)
   Rhea 38715, 38716; MetaNetX MNXR96691

45. Chloramphenicol transport via diffusion  periplasm to cytosol
   Chloramphenicol [periplasm] => Chloramphenicol [cytosol]

46. CO2 transporter via diffusion (periplasm)
   CO2 [periplasm] <=> CO2 [cytosol]
   Genes: none (spontaneous)
   MetaNetX MNXR96810

47. L-carnitine transport via ABC system (periplasm)
   ATP [cytosol] + L-Carnitine [periplasm] + H2O [cytosol] => ADP [cytosol] + L-Carnitine [cytosol] + H+ [cytosol] + Phosphate [cytosol]
   Genes: k141_140_97 or (k141_140_96 and k141_140_97)
   Rhea 38719, 38720; MetaNetX MNXR96905

48. Crotonobetaine transport via ABC system (periplasm)
   ATP [cytosol] + Crotonobetaine [periplasm] + H2O [cytosol] => ADP [cytosol] + Crotonobetaine [cytosol] + H+ [cytosol] + Phosphate [cytosol]
   Genes: k141_140_96 and k141_140_97
   MetaNetX MNXR96938

49. Cronobetaine outward transport (H+ antiport)
   Crotonobetaine [periplasm] + H+ [periplasm] <=> Crotonobetaine [cytosol] + H+ [cytosol]
   MetaNetX MNXR96939

50. Copper transport via ABC system (periplasm), EC 3.6.3.4
   ATP [cytosol] + Copper [periplasm] + H2O [cytosol] => ADP [cytosol] + Copper [cytosol] + H+ [cytosol] + Phosphate [cytosol]
   Genes: k141_111_23 or k141_73_41
   Rhea 10376, 10377; MetaNetX MNXR96952

51. Cytidine transport in via proton symport (periplasm)
   Cytidine [periplasm] + H+ [periplasm] => Cytidine [cytosol] + H+ [cytosol]
   Genes: k141_152_67
   Rhea 29983, 29984; MetaNetX MNXR97044

52. Co transport via diffusion (periplasm to cytosol)
   Carbon monoxide [periplasm] <=> Carbon monoxide [cytosol]
   Genes: none (spontaneous)
   MetaNetX MNXR96863

53. Deoxyadenosine transport in via proton symport (periplasm)
   Deoxyadenosine [periplasm] + H+ [periplasm] => Deoxyadenosine [cytosol] + H+ [cytosol]
   Genes: k141_152_67
   Rhea 29979, 29980; MetaNetX MNXR97080

54. D-alanine transport via ABC peptide transporter
   D-Alanine [periplasm] + ATP [cytosol] + H2O [cytosol] => ADP [cytosol] + D-Alanine [cytosol] + H+ [cytosol] + Phosphate [cytosol]

55. D-arabinose transport via proton symport (periplasm)
   D Arabinose [periplasm] + H+ [periplasm] => D Arabinose [cytosol] + H+ [cytosol]
   Genes: k141_96_74
   MetaNetX MNXR97148

56. Deoxycytidine transport in via proton symport (periplasm)
   Deoxycytidine [periplasm] + H+ [periplasm] => Deoxycytidine [cytosol] + H+ [cytosol]
   Genes: k141_152_67
   Rhea 29975, 29976; MetaNetX MNXR97209

57. Deoxyguanosine transport in via proton symport (periplasm)
   Deoxyguanosine [periplasm] + H+ [periplasm] => Deoxyguanosine [cytosol] + H+ [cytosol]
   Genes: k141_152_67
   MetaNetX MNXR97325

58. Deoxyinosine transport in via proton symport (periplasm)
   Deoxyinosine [periplasm] + H+ [periplasm] => Deoxyinosine [cytosol] + H+ [cytosol]
   Genes: k141_152_67
   Rhea 29971, 29972; MetaNetX MNXR97465

59. Deoxy D ribose transport via proton symport periplasm
   Deoxyribose [periplasm] + H+ [periplasm] => Deoxyribose [cytosol] + H+ [cytosol]
   Genes: k141_92_92
   MetaNetX MNXR97784

60. Deoxyuridine transport in via proton symport (periplasm)
   Deoxyuridine [periplasm] + H+ [periplasm] => Deoxyuridine [cytosol] + H+ [cytosol]
   Genes: k141_152_67
   Rhea 29967, 29968; MetaNetX MNXR97820

61. 1-deoxy-d-xyluose transport
   1-deoxy-D-xylulose [periplasm] + H+ [periplasm] => 1-deoxy-D-xylulose [cytosol] + H+ [cytosol]
   MetaNetX MNXR97834

62. D-lactate transport via proton symport (periplasm)
   H+ [periplasm] + D-Lactate [periplasm] => H+ [cytosol] + D-Lactate [cytosol]
   Genes: k141_96_213
   MetaNetX MNXR97838

63. Fatty-acid--CoA ligase (butanoate transport via vectoral Co-A coupling)
   ATP [cytosol] + Butyrate (n-C4:0) [periplasm] + CoA [cytosol] + H+ [periplasm] => AMP [cytosol] + Butanoyl-CoA [cytosol] + H+ [cytosol] + Diphosphate [cytosol]
   Genes: k141_20_29
   MetaNetX MNXR99201

64. Fatty-acid--CoA ligase (isovalerate transport via vectoral Co-A coupling)
   3-Methylbutanoic acid [periplasm] + ATP [cytosol] + CoA [cytosol] + H+ [periplasm] => AMP [cytosol] + H+ [cytosol] + Isovaleryl-CoA [cytosol] + Diphosphate [cytosol]
   Genes: k141_20_29
   MetaNetX MNXR99202

65. Fatty-acid--CoA ligase (pentanoate / valerate transport via vectoral Co-A coupling)
   ATP [cytosol] + CoA [cytosol] + H+ [periplasm] + Pentanoate [periplasm] => AMP [cytosol] + H+ [cytosol] + Diphosphate [cytosol] + Pentanoyl-CoA [cytosol]
   Genes: k141_115_170 or k141_20_29 or k141_66_153
   MetaNetX MNXR99203

66. Formaldehyde transport via diffusion (periplasm)
   Formaldehyde [periplasm] <=> Formaldehyde [cytosol]
   Genes: none (spontaneous)
   MetaNetX MNXR99238

67. Iron (III) transport via ABC system (GTP) (periplasm)
   Iron (Fe3+) [periplasm] + GTP [cytosol] + H2O [cytosol] => Iron (Fe3+) [cytosol] + GDP [cytosol] + H+ [cytosol] + Phosphate [cytosol]
   Genes: k141_100_11
   MetaNetX MNXR99513

68. Enterochelin transport2 via ABC system periplasm
   ATP [cytosol] + Enterochelin [cytosol] + H2O [cytosol] => ADP [cytosol] + Enterochelin [periplasm] + H+ [cytosol] + Phosphate [cytosol]
   Genes: k141_92_114
   MetaNetX MNXR99542

69. Fructose transport via PEP:Pyr PTS (f6p generating) (periplasm)
   D-Fructose [periplasm] + Phosphoenolpyruvate [cytosol] => D-Fructose 6-phosphate [cytosol] + Pyruvate [cytosol]
   Genes: k141_97_136
   MetaNetX MNXR99662

70. D-fructose transport via PEP:Pyr PTS (periplasm)
   D-Fructose [periplasm] + Phosphoenolpyruvate [cytosol] => D-Fructose 1-phosphate [cytosol] + Pyruvate [cytosol]
   Genes: k141_97_136
   MetaNetX MNXR99661

71. L-fucose transport via proton symport (periplasm)
   L-Fucose [periplasm] + H+ [periplasm] => L-Fucose [cytosol] + H+ [cytosol]
   Genes: k141_92_92
   MetaNetX MNXR99703

72. Fumarate transport via proton symport (3 H) (periplasm)
   Fumarate [periplasm] + 3 H+ [periplasm] => Fumarate [cytosol] + 3 H+ [cytosol]
   Genes: k141_78_106
   MetaNetX MNXR99712

73. D-galactarte transport via proton symport, reversible (periplasm)
   D-Galactarate [periplasm] + H+ [periplasm] => D-Galactarate [cytosol] + H+ [cytosol]
   Genes: k141_111_53 or k141_20_88
   MetaNetX MNXR99962

74. Galactitol transport via PEP:Pyr PTS (periplasm)
   Galactitol [periplasm] + Phosphoenolpyruvate [cytosol] => Galactitol 1-phosphate [cytosol] + Pyruvate [cytosol]
   Genes: k141_97_136
   MetaNetX MNXR100018

75. D-galactose transport via ABC system (periplasm), EC 3.6.3.17
   ATP [cytosol] + D-Galactose [periplasm] + H2O [cytosol] => ADP [cytosol] + D-Galactose [cytosol] + H+ [cytosol] + Phosphate [cytosol]
   Genes: k141_1_101
   MetaNetX MNXR100023

76. D-galactose transport in via proton symport (periplasm)
   D-Galactose [periplasm] + H+ [periplasm] => D-Galactose [cytosol] + H+ [cytosol]
   Genes: k141_96_74
   Rhea 29019, 29020; MetaNetX MNXR100026

77. D-glucuronate transport via proton symport, reversible (periplasm)
   D-Glucuronate [periplasm] + H+ [periplasm] => D-Glucuronate [cytosol] + H+ [cytosol]
   Genes: k141_131_40 or k141_20_88
   Rhea 28955, 28956; MetaNetX MNXR100234

78. D-glucose transport via PEP:Pyr PTS (periplasm)
   D-Glucose [periplasm] + Phosphoenolpyruvate [cytosol] => D-Glucose 6-phosphate [cytosol] + Pyruvate [cytosol]
   Genes: k141_97_136
   MetaNetX MNXR100237

79. D-glucose transport in via proton symport (periplasm)
   D-Glucose [periplasm] + H+ [periplasm] => D-Glucose [cytosol] + H+ [cytosol]
   Genes: k141_31_112 or k141_96_74
   MetaNetX MNXR100238

80. L-glutamine transport via ABC system (periplasm), EC 3.6.3.21
   ATP [cytosol] + L-Glutamine [periplasm] + H2O [cytosol] => ADP [cytosol] + L-Glutamine [cytosol] + H+ [cytosol] + Phosphate [cytosol]
   Genes: k141_66_75
   Rhea 29895, 29896; MetaNetX MNXR100258

81. 4-aminobutyrate/glutamate antiport (periplasm)
   4-Aminobutanoate [cytosol] + L-Glutamate [periplasm] <=> 4-Aminobutanoate [periplasm] + L-Glutamate [cytosol]
   Genes: k141_66_102
   Rhea 28919, 28920; MetaNetX MNXR100276

82. L-glutamate transport via ABC system (periplasm), EC 3.6.3.21
   ATP [cytosol] + L-Glutamate [periplasm] + H2O [cytosol] => ADP [cytosol] + L-Glutamate [cytosol] + H+ [cytosol] + Phosphate [cytosol]
   Genes: k141_66_75 or k141_72_8
   Rhea 29035, 29036; MetaNetX MNXR100299

83. Glycolate transport via proton symport, reversible (periplasm)
   Glycolate [periplasm] + H+ [periplasm] => Glycolate [cytosol] + H+ [cytosol]
   Genes: k141_96_213
   Rhea 29411, 29412; MetaNetX MNXR100334

84. Glycerol transport via channel (periplasm)
   Glycerol [cytosol] <=> Glycerol [periplasm]
   Genes: none (spontaneous)
   Rhea 29675, 29676; MetaNetX MNXR100343

85. Glycine transport via facillitated diffusion
   Glycine [cytosol] <=> Glycine [periplasm]

86. Guanosine transport in via proton symport (periplasm)
   Guanosine [periplasm] + H+ [periplasm] => Guanosine [cytosol] + H+ [cytosol]
   Genes: k141_152_67
   MetaNetX MNXR100434

87. Glutathione export via ABC system (cytoplasm to periplasm)
   ATP [cytosol] + Reduced glutathione [cytosol] + H2O [cytosol] => ADP [cytosol] + Reduced glutathione [periplasm] + H+ [cytosol] + Phosphate [cytosol]
   Genes: k141_140_18 or k141_92_114 or (k141_140_18 and k141_97_12)
   Rhea 29787, 29788; MetaNetX MNXR100447

88. H2O transport via diffusion (periplasm)
   H2O [periplasm] <=> H2O [cytosol]
   Genes: none (spontaneous)
   Rhea 29667, 29668; MetaNetX MNXR98641

89. Hydrogen transport diffusion (periplasm)
   Hydrogen [periplasm] <=> Hydrogen [cytosol]
   Genes: (k141_97_14 and k141_97_15 and k141_97_16) (can also be spontaneous)
   MetaNetX MNXR100495

90. Mercury  Hg2  transport via diffusion  periplasm to cytoplasm
   Mercury charged 2 [periplasm] => Mercury charged 2 [cytosol]

91. L-histidine transport via ABC system (periplasm), EC 3.6.3.21
   ATP [cytosol] + H2O [cytosol] + L-Histidine [periplasm] => ADP [cytosol] + H+ [cytosol] + L-Histidine [cytosol] + Phosphate [cytosol]
   Genes: k141_20_76 or k141_66_75 or k141_92_38
   Rhea 29891, 29892; MetaNetX MNXR100644

92. L-isoleucine transport via ABC system (periplasm)
   ATP [cytosol] + H2O [cytosol] + L-Isoleucine [periplasm] => ADP [cytosol] + H+ [cytosol] + L-Isoleucine [cytosol] + Phosphate [cytosol]
   Genes: k141_66_75 or k141_72_10 or (k141_1_101 and k141_72_10) or (k141_20_76 and k141_72_10)
   Rhea 29819, 29820; MetaNetX MNXR100821

93. Indole transport via proton symport, irreversible (periplasm)
   H+ [periplasm] + Indole [periplasm] => H+ [cytosol] + Indole [cytosol]
   Genes: k141_138_126 or k141_96_164 or (k141_138_126 and k141_97_25) or (k141_47_40 and k141_96_164)
   Rhea 29227, 29228; MetaNetX MNXR100835

94. Inosine transport in via proton symport (periplasm)
   H+ [periplasm] + Inosine [periplasm] => H+ [cytosol] + Inosine [cytosol]
   Genes: k141_152_67
   Rhea 29963, 29964; MetaNetX MNXR100850

95. L-alanyl-L-glutamate transport in via proton symport (periplasm)
   L-alanine-L-glutamate [periplasm] + H+ [periplasm] => L-alanine-L-glutamate [cytosol] + H+ [cytosol]
   Genes: k141_138_38 or k141_1_76
   Rhea 35131, 35132; MetaNetX MNXR101006

96. L-leucine transport via ABC system (periplasm)
   ATP [cytosol] + H2O [cytosol] + L-Leucine [periplasm] => ADP [cytosol] + H+ [cytosol] + L-Leucine [cytosol] + Phosphate [cytosol]
   Genes: k141_20_76 or k141_66_75 or k141_72_10 or (k141_1_101 and k141_72_10) or (k141_20_76 and k141_72_10)
   Rhea 29807, 29808; MetaNetX MNXR101054

97. L-Lyxose transport via proton symport (periplasm)
   H+ [periplasm] + L-Lyxose [periplasm] => H+ [cytosol] + L-Lyxose [cytosol]
   Genes: k141_66_126
   MetaNetX MNXR101271

98. L-lactate reversible transport via proton symport (periplasm)
   H+ [periplasm] + L-Lactate [periplasm] => H+ [cytosol] + L-Lactate [cytosol]
   Genes: k141_96_213
   Rhea 29415, 29416; MetaNetX MNXR101277

99. Maltohexaose transport via ABC system (periplasm)
   ATP [cytosol] + H2O [cytosol] + Maltohexaose [periplasm] => ADP [cytosol] + H+ [cytosol] + Maltohexaose [cytosol] + Phosphate [cytosol]
   Genes: k141_100_155 or k141_83_7
   MetaNetX MNXR101353

100. Maltose transport via ABC system (periplasm), EC 3.6.3.19
   ATP [cytosol] + H2O [cytosol] + Maltose [periplasm] => ADP [cytosol] + H+ [cytosol] + Maltose [cytosol] + Phosphate [cytosol]
   Genes: k141_100_155 or k141_83_7
   Rhea 22132, 22133; MetaNetX MNXR101362

101. Maltose transport via PEP:Pyr PTS (periplasm)
   Maltose [periplasm] + Phosphoenolpyruvate [cytosol] => Maltose 6'-phosphate [cytosol] + Pyruvate [cytosol]
   Genes: k141_97_136
   MetaNetX MNXR101363

102. Malate transport via proton symport (3 H) (periplasm)
   3 H+ [periplasm] + L-Malate [periplasm] => 3 H+ [cytosol] + L-Malate [cytosol]
   Genes: k141_78_106
   MetaNetX MNXR101371

103. 2-O-alpha-mannosyl-D-glycerate transport via PEP:Pyr PTS (periplasm)
   2(alpha-D-Mannosyl)-D-glycerate [periplasm] + Phosphoenolpyruvate [cytosol] => 2(alpha-D-Mannosyl-6-phosphate)-D-glycerate [cytosol] + Pyruvate [cytosol]
   Genes: k141_97_136
   MetaNetX MNXR101394

104. D-mannose transport via PEP:Pyr PTS (periplasm)
   D-Mannose [periplasm] + Phosphoenolpyruvate [cytosol] => D-Mannose 6-phosphate [cytosol] + Pyruvate [cytosol]
   Genes: k141_97_136
   MetaNetX MNXR101401

105. Melibiose transport in via symport (periplasm)
   H+ [periplasm] + Melibiose [periplasm] => H+ [cytosol] + Melibiose [cytosol]
   Genes: k141_131_67
   MetaNetX MNXR138587

106. Methanol reversible transport via diffusion (periplasm)
   Methanol [periplasm] <=> Methanol [cytosol]
   Genes: none (spontaneous)
   Rhea 34871, 34872; MetaNetX MNXR101464

107. 1-O-methyl-Beta-D-glucuronate transport via proton symport (periplasm)
   H+ [periplasm] + 1-O-methyl-Beta-D-glucuronate [periplasm] => H+ [cytosol] + 1-O-methyl-Beta-D-glucuronate [cytosol]
   Genes: k141_131_67

Subsystem: Transport, Inner Membrane